Tryptophan metabolism in Acinetobacter baumannii AB 2007 09 110 01 7
Subsystem of AGORA2 Acinetobacter baumannii AB 2007 09 110 01 7, a genome-scale metabolic model of Acinetobacter baumannii AB 2007 09 110 01 7, version 2.01. It holds 11 reactions and 21 genes.

- 2 Acetyl-CoA ⇌ Acetoacetyl-CoA + Coenzyme A in the cytosol. Acetyl Coenzyme A C-Acetyltransferase (EC 2.3.1.9), encoded by (B748_RS0117500 or B748_RS0117065 or B748_RS0108090 or B748_RS0106630 or B748_RS0109030 or B748_RS0117545) or (B748_RS0117500 or B748_RS0106470 or B748_RS0109030 or B748_RS0117545 or B748_RS0117065 or B748_RS0119215 or B748_RS0108090 or B748_RS0106630).
- chorismate + L-glutamine → anthranilate + L-glutamate + proton + Pyruvate in the cytosol. anthranilate synthase (EC 4.1.3.27), encoded by 1221252.3.2416_1.peg or 1221252.3.3264_2.peg.
- anthranilate + 5-Phospho-alpha-D-ribose 1-diphosphate → Diphosphate + N-(5-Phospho-D-ribosyl)anthranilate in the cytosol. anthranilate phosphoribosyltransferase (EC 2.4.2.18), encoded by 1221252.3.3261_5.peg.
- N-(5-Phospho-D-ribosyl)anthranilate ⇌ 1-(2-Carboxyphenylamino)-1-deoxy-D-ribulose 5-phosphate in the cytosol. phosphoribosylanthranilate isomerase (EC 5.3.1.24), encoded by 1221252.3.97_6.peg.
- 1-(2-Carboxyphenylamino)-1-deoxy-D-ribulose 5-phosphate + proton → C-(3-Indolyl)-glycerol 3-phosphate + Carbon dioxide + Water in the cytosol. indole-3-glycerol-phosphate synthase (EC 4.1.1.48), encoded by 1221252.3.3260_9.peg.
- C-(3-Indolyl)-glycerol 3-phosphate + L-serine → Glyceraldehyde 3-phosphate + Water + L-tryptophan in the cytosol. tryptophan synthase (indoleglycerol phosphate) (EC 4.2.1.20), encoded by 1221252.3.91_10.peg or 1221252.3.96_11.peg.
- C-(3-Indolyl)-glycerol 3-phosphate ⇌ Glyceraldehyde 3-phosphate + Indole in the cytosol. (1S,2R)-1-C-(indol-3-yl)glycerol 3-phosphate (EC 4.2.1.20), encoded by B748_RS0100500 and B748_RS0100475.
- Indole + L-serine → Water + L-tryptophan in the cytosol. tryptophan synthase (indole) (EC 4.2.1.122, 4.2.1.20), encoded by B748_RS0100500 and B748_RS0100475.
- chorismate + Ammonium → anthranilate + Water + proton + Pyruvate in the cytosol. anthranilate synthase 2 (EC 4.1.3.27), encoded by B748_RS0112475 and B748_RS0116875.
- N-formyl-L-kynurenine + Water → L-kynurenine + Formate + proton in the cytosol. N-Formyl-L-Kynurenine Amidohydrolase (EC 3.5.1.9), encoded by B748_RS0105390.
- Water + 3-hydroxy-L-kynurenine → 3-hydroxyanthranilate + L-alanine in the cytosol. 3-Hydroxy-L-Kynurenine Hydrolase (EC 3.7.1.3), encoded by B748_RS0105380.